A KEGG organism pathway
Organism: Peterkaempfera bronchialis (Prokaryotes > Bacteria > Actinomycetota > Peterkaempfera) (part 1 of 2)
The steps and any description are KEGG's general ones. This genome's genes are matched to them by orthology.

Reaction sequence 1:
1) beta-D-Glucose 6-phosphate <=> D-Glucono-1,5-lactone 6-phosphate. beta-D-Glucose 6-phosphate + NADP+ <=> D-Glucono-1,5-lactone 6-phosphate + NADPH + H+ (R02736, EC 1.1.1.363, 1.1.1.49). Catalysed by glucose-6-phosphate 1-dehydrogenase: C7M71_023495. Alternatively: beta-D-Glucose 6-phosphate + NAD+ <=> D-Glucono-1,5-lactone 6-phosphate + NADH + H+ (R10907, EC 1.1.1.363). Catalysed by glucose-6-phosphate 1-dehydrogenase: C7M71_023495.
2) D-Glucono-1,5-lactone 6-phosphate <=> 6-Phospho-D-gluconate. D-Glucono-1,5-lactone 6-phosphate + H2O <=> 6-Phospho-D-gluconate (R02035, EC 3.1.1.31). Catalysed by 6-phosphogluconolactonase: pgl (C7M71_023485).
3) 6-Phospho-D-gluconate <=> D-Ribulose 5-phosphate. 6-Phospho-D-gluconate + NADP+ <=> D-Ribulose 5-phosphate + CO2 + NADPH + H+ (R01528, EC 1.1.1.44). Catalysed by 6-phosphogluconate dehydrogenase: C7M71_003210, gnd (C7M71_015510). Alternatively: 6-Phospho-D-gluconate + NAD+ <=> D-Ribulose 5-phosphate + CO2 + NADH + H+ (R10221, EC 1.1.1.343). Catalysed by 6-phosphogluconate dehydrogenase: C7M71_003210, gnd.
4) D-Ribulose 5-phosphate <=> D-Xylulose 5-phosphate (R01529, EC 5.1.3.1). Catalysed by ribulose-phosphate 3-epimerase: rpe (C7M71_028595).
5) From the product of step 3: D-Ribulose 5-phosphate <=> D-Ribose 5-phosphate. D-Ribose 5-phosphate <=> D-Ribulose 5-phosphate (R01056, EC 5.3.1.6). Catalysed by ribose 5-phosphate isomerase B: C7M71_009075.
6) D-Ribose 5-phosphate + D-Xylulose 5-phosphate <=> Sedoheptulose 7-phosphate + D-Glyceraldehyde 3-phosphate. Sedoheptulose 7-phosphate + D-Glyceraldehyde 3-phosphate <=> D-Ribose 5-phosphate + D-Xylulose 5-phosphate (R01641, EC 2.2.1.1). Catalysed by transketolase: C7M71_002220, C7M71_002225, C7M71_004395, C7M71_004400, C7M71_023505.
7) Sedoheptulose 7-phosphate + D-Glyceraldehyde 3-phosphate <=> D-Erythrose 4-phosphate + D-Fructose 6-phosphate (R08575, EC 2.2.1.2). Catalysed by transaldolase: tal (C7M71_014760), tal (C7M71_023500).
8) D-Erythrose 4-phosphate + D-Xylulose 5-phosphate <=> D-Fructose 6-phosphate + D-Glyceraldehyde 3-phosphate. D-Fructose 6-phosphate + D-Glyceraldehyde 3-phosphate <=> D-Erythrose 4-phosphate + D-Xylulose 5-phosphate (R01067, EC 2.2.1.1). Catalysed by transketolase: C7M71_002220, C7M71_002225, C7M71_004395, C7M71_004400, C7M71_023505.
9) D-Fructose 6-phosphate <=> alpha-D-Glucose 6-phosphate. alpha-D-Glucose 6-phosphate <=> D-Fructose 6-phosphate (R13199, EC 5.3.1.9). Catalysed by glucose-6-phosphate isomerase: C7M71_023480.
10) alpha-D-Glucose 6-phosphate <=> beta-D-Glucose 6-phosphate (R02739, EC 5.3.1.9). Catalysed by glucose-6-phosphate isomerase: C7M71_023480.

Reaction sequence 2:
1) Sulfate <=> Adenylyl sulfate. ATP + Sulfate <=> Diphosphate + Adenylyl sulfate (R00529, EC 2.7.7.4). Catalysed by sulfate adenylyltransferase subunit 1: C7M71_005610; sulfate adenylyltransferase subunit 2: C7M71_005605.
2) Adenylyl sulfate <=> 3'-Phosphoadenylyl sulfate. ATP + Adenylyl sulfate <=> ADP + 3'-Phosphoadenylyl sulfate (R00509, EC 2.7.1.25). Catalysed by adenylylsulfate kinase: cysC (C7M71_005600).
3) 3'-Phosphoadenylyl sulfate <=> Sulfite. Thioredoxin + 3'-Phosphoadenylyl sulfate <=> Thioredoxin disulfide + Sulfite + Adenosine 3',5'-bisphosphate (R02021, EC 1.8.4.8). Catalysed by phosphoadenosine phosphosulfate reductase: C7M71_005595.
4) Sulfite <=> Hydrogen sulfide. Hydrogen sulfide + 6 Oxidized ferredoxin + 3 H2O <=> Sulfite + 6 Reduced ferredoxin + 6 H+ (R00859, EC 1.8.7.1). Catalysed by sulfite reductase (ferredoxin): C7M71_005590.

Reaction sequence 3:
1) Acetyl-CoA <=> Acetyl phosphate. Acetyl-CoA + Orthophosphate <=> CoA + Acetyl phosphate (R00230, EC 2.3.1.8). Catalysed by phosphate acetyltransferase: C7M71_020970.
2) Acetyl phosphate <=> Acetate. ATP + Acetate <=> ADP + Acetyl phosphate (R00315, EC 2.7.2.1). Catalysed by acetate kinase: C7M71_020965, C7M71_026145.

Reaction sequence 4:
1) Phosphoenolpyruvate + CO2 <=> Oxaloacetate. Orthophosphate + Oxaloacetate <=> H2O + Phosphoenolpyruvate + CO2 (R00345, EC 4.1.1.31). Catalysed by phosphoenolpyruvate carboxylase: C7M71_018815.
2) Oxaloacetate <=> (S)-Malate. (S)-Malate + NAD+ <=> Oxaloacetate + NADH + H+ (R00342, EC 1.1.1.37). Catalysed by malate dehydrogenase: C7M71_011355.

Reaction sequence 5 (genes listed for only part of it):
1) Acetyl-CoA <=> Pyruvate. 2 Reduced ferredoxin + Acetyl-CoA + CO2 + 2 H+ <=> 2 Oxidized ferredoxin + Pyruvate + CoA (R01196, EC 1.2.7.11). Catalysed by 2-oxoglutarate/2-oxoacid ferredoxin oxidoreductase subunit alpha: C7M71_024695; 2-oxoglutarate/2-oxoacid ferredoxin oxidoreductase subunit beta: C7M71_018020, C7M71_024700.
2) Pyruvate <=> Phosphoenolpyruvate. ATP + Pyruvate + Orthophosphate <=> AMP + Phosphoenolpyruvate + Diphosphate (R00206, EC 2.7.9.1). Catalysed by pyruvate, orthophosphate dikinase: C7M71_008555.
3) Phosphoenolpyruvate <=> Oxaloacetate. Reaction R00345 (C7M71_018815), as in step 1 of reaction sequence 4.
4) Oxaloacetate <=> (S)-Malate. Reaction R00342 (C7M71_011355), as in step 2 of reaction sequence 4.
5) (S)-Malate <=> Fumarate. (S)-Malate <=> Fumarate + H2O (R01082, EC 4.2.1.2). Catalysed by fumarate hydratase, class I: C7M71_019320; fumarate hydratase, class II: fumC (C7M71_000680), C7M71_019305.
6) Fumarate <=> Succinate. Quinone + Succinate <=> Hydroquinone + Fumarate (R02164, EC 1.3.5.1). Catalysed by succinate dehydrogenase flavoprotein subunit: C7M71_002085, C7M71_011210, C7M71_019445; succinate dehydrogenase iron-sulfur subunit: C7M71_002080, C7M71_011215, C7M71_019440; succinate dehydrogenase cytochrome b subunit: C7M71_002090, sdhC (C7M71_011200); succinate dehydrogenase membrane anchor subunit: C7M71_011205.
7) Succinate <=> Succinyl-CoA. ATP + Succinate + CoA <=> ADP + Orthophosphate + Succinyl-CoA (R00405, EC 6.2.1.5). Catalysed by succinyl-CoA synthetase alpha subunit: C7M71_011415; succinyl-CoA synthetase beta subunit: C7M71_011420.
8) Succinyl-CoA <=> 2-Oxoglutarate. 2 Reduced ferredoxin + Succinyl-CoA + CO2 + 2 H+ <=> 2 Oxidized ferredoxin + 2-Oxoglutarate + CoA (R01197, EC 1.2.7.11, 1.2.7.3). Catalysed by 2-oxoglutarate/2-oxoacid ferredoxin oxidoreductase subunit alpha: C7M71_024695; 2-oxoglutarate/2-oxoacid ferredoxin oxidoreductase subunit beta: C7M71_018020, C7M71_024700.
9) 2-Oxoglutarate <=> Isocitrate. Isocitrate + NADP+ <=> 2-Oxoglutarate + CO2 + NADPH + H+ (R00267, EC 1.1.1.42). Catalysed by isocitrate dehydrogenase: C7M71_002470.
10) Isocitrate <=> cis-Aconitate. Isocitrate <=> cis-Aconitate + H2O (R01900, EC 4.2.1.3). Catalysed by aconitate hydratase: C7M71_014035, acnA (C7M71_023170).
11) cis-Aconitate <=> Citrate. Citrate <=> cis-Aconitate + H2O (R01325, EC 4.2.1.3). Catalysed by aconitate hydratase: C7M71_014035, acnA.
12) Citrate <=> (3S)-Citryl-CoA. Reaction R01322. No gene is listed for this step.
13) (3S)-Citryl-CoA <=> Oxaloacetate + Acetyl-CoA. Reaction R00354. No gene is listed for this step.

Reaction sequence 6 (genes listed for only part of it):
1) CO2 + D-Ribulose 1,5-bisphosphate <=> 3-Phospho-D-glycerate. Reaction R00024. No gene is listed for this step.
2) 3-Phospho-D-glycerate <=> 3-Phospho-D-glyceroyl phosphate. ATP + 3-Phospho-D-glycerate <=> ADP + 3-Phospho-D-glyceroyl phosphate (R01512, EC 2.7.2.3). Catalysed by phosphoglycerate kinase: pgk (C7M71_023455).
3) 3-Phospho-D-glyceroyl phosphate <=> D-Glyceraldehyde 3-phosphate. D-Glyceraldehyde 3-phosphate + Orthophosphate + NAD+ <=> 3-Phospho-D-glyceroyl phosphate + NADH + H+ (R01061, EC 1.2.1.12). Catalysed by glyceraldehyde 3-phosphate dehydrogenase (phosphorylating): gap (C7M71_000330), gap (C7M71_023450), gap (C7M71_030400).
4) D-Glyceraldehyde 3-phosphate <=> Glycerone phosphate (R01015, EC 5.3.1.1). Catalysed by triosephosphate isomerase (TIM): C7M71_023460.
5) D-Glyceraldehyde 3-phosphate + Glycerone phosphate <=> D-Fructose 1,6-bisphosphate. D-Fructose 1,6-bisphosphate <=> Glycerone phosphate + D-Glyceraldehyde 3-phosphate (R01068, EC 4.1.2.13). Catalysed by fructose-bisphosphate aldolase, class II: C7M71_014325, C7M71_017400.
6) D-Fructose 1,6-bisphosphate <=> D-Fructose 6-phosphate. D-Fructose 1,6-bisphosphate + H2O <=> D-Fructose 6-phosphate + Orthophosphate (R00762, EC 3.1.3.11). Catalysed by fructose-1,6-bisphosphatase II: glpX (C7M71_019335).
7) D-Fructose 6-phosphate + D-Glyceraldehyde 3-phosphate <=> D-Erythrose 4-phosphate + D-Xylulose 5-phosphate. Reaction R01067 (C7M71_002220, C7M71_002225, C7M71_004395, C7M71_004400, C7M71_023505), as in step 8 of reaction sequence 1.
8) D-Erythrose 4-phosphate + Glycerone phosphate <=> Sedoheptulose 1,7-bisphosphate. Sedoheptulose 1,7-bisphosphate <=> Glycerone phosphate + D-Erythrose 4-phosphate (R01829, EC 4.1.2.13). Catalysed by fructose-bisphosphate aldolase, class II: C7M71_014325, C7M71_017400.
9) From the product of step 7: D-Erythrose 4-phosphate + D-Fructose 6-phosphate <=> Sedoheptulose 7-phosphate + D-Glyceraldehyde 3-phosphate. Reaction R08575 (tal), as in step 7 of reaction sequence 1.
10) From the product of step 8: Sedoheptulose 1,7-bisphosphate <=> Sedoheptulose 7-phosphate. Reaction R01845. No gene is listed for this step.
11) Sedoheptulose 7-phosphate + D-Glyceraldehyde 3-phosphate <=> D-Ribose 5-phosphate + D-Xylulose 5-phosphate. Reaction R01641 (C7M71_002220, C7M71_002225, C7M71_004395, C7M71_004400, C7M71_023505), as in step 6 of reaction sequence 1.
12) D-Ribose 5-phosphate <=> D-Ribulose 5-phosphate. Reaction R01056 (C7M71_009075), as in step 5 of reaction sequence 1.
13) From the product of step 11: D-Xylulose 5-phosphate <=> D-Ribulose 5-phosphate. Reaction R01529 (rpe), as in step 4 of reaction sequence 1.
14) D-Ribulose 5-phosphate <=> D-Ribulose 1,5-bisphosphate. Reaction R01523. No gene is listed for this step.

Reaction sequence 7 (genes listed for only part of it):
1) Phenylacetic acid <=> Phenylacetyl-CoA. ATP + Phenylacetic acid + CoA <=> AMP + Diphosphate + Phenylacetyl-CoA (R02539, EC 6.2.1.30). Catalysed by phenylacetate-CoA ligase: paaF (C7M71_008110), C7M71_026910.
2) Phenylacetyl-CoA <=> 2-(1,2-Epoxy-1,2-dihydrophenyl)acetyl-CoA. Phenylacetyl-CoA + Oxygen + NADPH + H+ <=> 2-(1,2-Epoxy-1,2-dihydrophenyl)acetyl-CoA + H2O + NADP+ (R09838, EC 1.14.13.149). Catalysed by ring-1,2-phenylacetyl-CoA epoxidase subunit PaaA: C7M71_008140; ring-1,2-phenylacetyl-CoA epoxidase subunit PaaB: C7M71_008145; ring-1,2-phenylacetyl-CoA epoxidase subunit PaaC: paaI (C7M71_008150); ring-1,2-phenylacetyl-CoA epoxidase subunit PaaD: paaJ (C7M71_008155); ring-1,2-phenylacetyl-CoA epoxidase subunit PaaE: paaK (C7M71_008160).
3) 2-(1,2-Epoxy-1,2-dihydrophenyl)acetyl-CoA <=> 2-Oxepin-2(3H)-ylideneacetyl-CoA (R09837, EC 5.3.3.18). Catalysed by 2-(1,2-epoxy-1,2-dihydrophenyl)acetyl-CoA isomerase: C7M71_001130, C7M71_007360, C7M71_019650.
4) 2-Oxepin-2(3H)-ylideneacetyl-CoA <=> 3-Oxo-5,6-dehydrosuberyl-CoA semialdehyde. Reaction R09836. No gene is listed for this step.
5) 3-Oxo-5,6-dehydrosuberyl-CoA semialdehyde <=> 3-Oxo-5,6-dehydrosuberyl-CoA. Reaction R09820. No gene is listed for this step.
6) 3-Oxo-5,6-dehydrosuberyl-CoA <=> 5-Carboxy-2-pentenoyl-CoA. 3-Oxo-5,6-dehydrosuberyl-CoA + CoA <=> 5-Carboxy-2-pentenoyl-CoA + Acetyl-CoA (R09839, EC 2.3.1.223). Catalysed by 2-(1,2-epoxy-1,2-dihydrophenyl)acetyl-CoA isomerase: C7M71_001130, C7M71_007360, C7M71_019650.
7) 5-Carboxy-2-pentenoyl-CoA <=> (3S)-3-Hydroxyadipyl-CoA. 5-Carboxy-2-pentenoyl-CoA + H2O <=> (3S)-3-Hydroxyadipyl-CoA (R06942, EC 4.2.1.17). Catalysed by enoyl-CoA hydratase: C7M71_021060.
8) (3S)-3-Hydroxyadipyl-CoA <=> 3-Oxoadipyl-CoA. (3S)-3-Hydroxyadipyl-CoA + NAD+ <=> 3-Oxoadipyl-CoA + NADH + H+ (R06941, EC 1.1.1.157). Catalysed by 3-hydroxybutyryl-CoA dehydrogenase: C7M71_007355, C7M71_008135, C7M71_020795, C7M71_024025, C7M71_027955.
9) 3-Oxoadipyl-CoA <=> Succinyl-CoA. Succinyl-CoA + Acetyl-CoA <=> CoA + 3-Oxoadipyl-CoA (R00829, EC 2.3.1.16). Catalysed by acetyl-CoA acyltransferase: C7M71_000540, C7M71_001160, C7M71_018425, C7M71_023280.

Reaction sequence 8:
1) 5-Amino-6-(1-D-ribitylamino)uracil <=> 5-Amino-5-(4-hydroxybenzyl)-6-(D-ribitylimino)-5,6-dihydrouracil. 5-Amino-6-(1-D-ribitylamino)uracil + L-Tyrosine + S-Adenosyl-L-methionine <=> 5-Amino-5-(4-hydroxybenzyl)-6-(D-ribitylimino)-5,6-dihydrouracil + Iminoglycine + L-Methionine + 5'-Deoxyadenosine (R12161, EC 2.5.1.147). Catalysed by FO synthase: C7M71_018075, C7M71_029935.
2) 5-Amino-5-(4-hydroxybenzyl)-6-(D-ribitylimino)-5,6-dihydrouracil <=> 7,8-Didemethyl-8-hydroxy-5-deazariboflavin. 5-Amino-5-(4-hydroxybenzyl)-6-(D-ribitylimino)-5,6-dihydrouracil + S-Adenosyl-L-methionine <=> 7,8-Didemethyl-8-hydroxy-5-deazariboflavin + Ammonia + L-Methionine + 5'-Deoxyadenosine (R12162, EC 4.3.1.32). Catalysed by FO synthase: C7M71_018075, C7M71_029935.
3) New starting compound: (2S)-2-Phospholactate <=> (2S)-Lactyl-2-diphospho-5'-guanosine. (2S)-2-Phospholactate + GTP <=> (2S)-Lactyl-2-diphospho-5'-guanosine + Diphosphate (R09397, EC 2.7.7.68). Catalysed by 2-phospho-L-lactate/phosphoenolpyruvate guanylyltransferase: cofC (C7M71_021410), C7M71_029930.
4) (2S)-Lactyl-2-diphospho-5'-guanosine + 7,8-Didemethyl-8-hydroxy-5-deazariboflavin <=> Coenzyme F420-0. 7,8-Didemethyl-8-hydroxy-5-deazariboflavin + (2S)-Lactyl-2-diphospho-5'-guanosine <=> Coenzyme F420-0 + GMP (R09398, EC 2.7.8.28). Catalysed by LPPG:FO 2-phospho-L-lactate transferase: C7M71_010635.
5) Coenzyme F420-0 <=> Coenzyme F420-1. Coenzyme F420-0 + GTP + L-Glutamate <=> Coenzyme F420-1 + GDP + Orthophosphate (R09399, EC 6.3.2.31). Catalysed by dehydro coenzyme F420 reductase / coenzyme F420-0:L-glutamate ligase / coenzyme F420-1:gamma-L-glutamate ligase: C7M71_010640.
6) Coenzyme F420-1 <=> Coenzyme F420. Coenzyme F420-1 + GTP + L-Glutamate <=> Coenzyme F420 + GDP + Orthophosphate (R09400, EC 6.3.2.34). Catalysed by dehydro coenzyme F420 reductase / coenzyme F420-0:L-glutamate ligase / coenzyme F420-1:gamma-L-glutamate ligase: C7M71_010640.

Reaction sequence 9 (genes listed for only part of it):
1) trans-Cinnamate <=> cis-3-(3-Carboxyethenyl)-3,5-cyclohexadiene-1,2-diol. trans-Cinnamate + Oxygen + NADH + H+ <=> cis-3-(3-Carboxyethenyl)-3,5-cyclohexadiene-1,2-diol + NAD+ (R06783, EC 1.14.12.19). Catalysed by 3-phenylpropionate/trans-cinnamate dioxygenase ferredoxin reductase component: C7M71_006285, C7M71_008440; 3-phenylpropionate/trans-cinnamate dioxygenase ferredoxin component: C7M71_023565.
2) cis-3-(3-Carboxyethenyl)-3,5-cyclohexadiene-1,2-diol <=> trans-2,3-Dihydroxycinnamate. Reaction R06785. No gene is listed for this step.
3) From the substrate of step 1: trans-Cinnamate => trans-3-Hydroxycinnamate. Reaction R06781. No gene is listed for this step.
4) trans-3-Hydroxycinnamate <=> trans-2,3-Dihydroxycinnamate. trans-3-Hydroxycinnamate + Oxygen + NADH + H+ <=> trans-2,3-Dihydroxycinnamate + H2O + NAD+ (R06787, EC 1.14.13.127). Catalysed by 3-(3-hydroxy-phenyl)propionate hydroxylase: C7M71_022300.
5) trans-2,3-Dihydroxycinnamate <=> 2-Hydroxy-6-ketononatrienedioate. Reaction R06788. No gene is listed for this step.
6) 2-Hydroxy-6-ketononatrienedioate <=> 2-Hydroxy-2,4-pentadienoate. Reaction R06789. No gene is listed for this step.
7) 2-Hydroxy-2,4-pentadienoate <=> 4-Hydroxy-2-oxopentanoate. 2-Hydroxy-2,4-pentadienoate + H2O <=> 4-Hydroxy-2-oxopentanoate (R02601, EC 4.2.1.80). Catalysed by 2-keto-4-pentenoate hydratase: C7M71_005330.
8) 4-Hydroxy-2-oxopentanoate <=> Acetaldehyde. Acetaldehyde + Pyruvate <=> 4-Hydroxy-2-oxopentanoate (R00750, EC 4.1.3.39). Catalysed by 4-hydroxy 2-oxovalerate aldolase: C7M71_004275, dmpG (C7M71_005340).
9) Acetaldehyde <=> Acetyl-CoA. Acetaldehyde + CoA + NAD+ <=> Acetyl-CoA + NADH + H+ (R00228, EC 1.2.1.10). Catalysed by acetaldehyde dehydrogenase: C7M71_005335.

Reaction sequence 10 (genes listed for only part of it):
1) D-Gluconic acid <=> 2-Dehydro-3-deoxy-D-gluconate. Reaction R01538. No gene is listed for this step.
2) 2-Dehydro-3-deoxy-D-gluconate <=> 2-Dehydro-3-deoxy-6-phospho-D-gluconate. ATP + 2-Dehydro-3-deoxy-D-gluconate <=> ADP + 2-Dehydro-3-deoxy-6-phospho-D-gluconate (R01541, EC 2.7.1.45). Catalysed by 2-dehydro-3-deoxygluconokinase: C7M71_029660.
3) 2-Dehydro-3-deoxy-6-phospho-D-gluconate <=> D-Glyceraldehyde 3-phosphate + Pyruvate (R05605, EC 4.1.2.14). Catalysed by 2-dehydro-3-deoxyphosphogluconate aldolase / (4S)-4-hydroxy-2-oxoglutarate aldolase: eda (C7M71_029655).
4) D-Glyceraldehyde 3-phosphate <=> 3-Phospho-D-glyceroyl phosphate. Reaction R01061 (gap), as in step 3 of reaction sequence 6.
5) 3-Phospho-D-glyceroyl phosphate <=> 3-Phospho-D-glycerate. Reaction R01512 (pgk), as in step 2 of reaction sequence 6.

Reaction sequence 11 (genes listed for only part of it):
1) L-Aspartate <=> 4-Phospho-L-aspartate. ATP + L-Aspartate <=> ADP + 4-Phospho-L-aspartate (R00480, EC 2.7.2.4). Catalysed by aspartate kinase: C7M71_016575.
2) 4-Phospho-L-aspartate <=> L-Aspartate 4-semialdehyde. L-Aspartate 4-semialdehyde + Orthophosphate + NADP+ <=> 4-Phospho-L-aspartate + NADPH + H+ (R02291, EC 1.2.1.11). Catalysed by aspartate-semialdehyde dehydrogenase: C7M71_016580.
3) L-Aspartate 4-semialdehyde <=> L-2,4-Diaminobutanoate. L-Glutamate + L-Aspartate 4-semialdehyde <=> 2-Oxoglutarate + L-2,4-Diaminobutanoate (R06977, EC 2.6.1.76). Catalysed by diaminobutyrate-2-oxoglutarate transaminase: C7M71_027075.
4) L-2,4-Diaminobutanoate <=> N(gamma)-Acetyldiaminobutyrate. Reaction R06978. No gene is listed for this step.
5) N(gamma)-Acetyldiaminobutyrate <=> Ectoine. Reaction R06979. No gene is listed for this step.

Further reactions:
* Acetyl-CoA <=> Malonyl-CoA. ATP + Acetyl-CoA + HCO3- <=> ADP + Orthophosphate + Malonyl-CoA (R00742, EC 6.4.1.2). Catalysed by acetyl-CoA carboxylase biotin carboxyl carrier protein: C7M71_020135; acetyl-CoA/propionyl-CoA/long-chain acyl-CoA carboxylase, biotin carboxylase, biotin carboxyl carrier protein: C7M71_010925.
* 3-Hydroxypropionyl-CoA <=> Propenoyl-CoA. 3-Hydroxypropionyl-CoA <=> Propenoyl-CoA + H2O (R03045, EC 4.2.1.17). Catalysed by enoyl-CoA hydratase: C7M71_021060.
* Propanoyl-CoA <=> (S)-Methylmalonyl-CoA. ATP + Propanoyl-CoA + HCO3- <=> ADP + Orthophosphate + (S)-Methylmalonyl-CoA (R01859, EC 6.4.1.3). Catalysed by acetyl-CoA/propionyl-CoA/long-chain acyl-CoA carboxylase, biotin carboxylase, biotin carboxyl carrier protein: C7M71_010925; propionyl-CoA/long-chain acyl-CoA carboxylase carboxyl transferase subunit: C7M71_010900; acyl-CoA carboxylase epsilon subunit: C7M71_010905.
* (S)-Methylmalonyl-CoA <=> (R)-Methylmalonyl-CoA. (R)-Methylmalonyl-CoA <=> (S)-Methylmalonyl-CoA (R02765, EC 5.1.99.1). Catalysed by methylmalonyl-CoA/ethylmalonyl-CoA epimerase: mce (C7M71_020860).
* (R)-Methylmalonyl-CoA <=> Succinyl-CoA (R00833, EC 5.4.99.2). Catalysed by methylmalonyl-CoA mutase: C7M71_029290, mutA (C7M71_029295); methylmalonyl-CoA mutase, N-terminal domain: C7M71_007235, C7M71_011185.
* Crotonoyl-CoA <=> (S)-3-Hydroxybutanoyl-CoA. (S)-3-Hydroxybutanoyl-CoA <=> Crotonoyl-CoA + H2O (R03026, EC 4.2.1.17). Catalysed by enoyl-CoA hydratase: C7M71_021060.
* Acetoacetyl-CoA <=> Acetyl-CoA. 2 Acetyl-CoA <=> CoA + Acetoacetyl-CoA (R00238, EC 2.3.1.16, 2.3.1.9). Catalysed by acetyl-CoA C-acetyltransferase: C7M71_000390, C7M71_000500, C7M71_007390, C7M71_019095, C7M71_020865, C7M71_026850, C7M71_030340; acetyl-CoA acyltransferase: C7M71_000540, C7M71_001160, C7M71_018425, C7M71_023280.
* 2-Hydroxymuconate <=> gamma-Oxalocrotonate (R03966, EC 5.3.2.6). Catalysed by 4-oxalocrotonate tautomerase: C7M71_013870.
* 2-Hydroxy-5-methyl-cis,cis-muconate <=> 2-Oxo-5-methyl-cis-muconate (R05389, EC 5.3.2.6). Catalysed by 4-oxalocrotonate tautomerase: C7M71_013870.
* (2S)-Ethylmalonyl-CoA <=> (2R)-Ethylmalonyl-CoA (R09979, EC 5.1.99.1). Catalysed by methylmalonyl-CoA/ethylmalonyl-CoA epimerase: mce.
* (2R)-Ethylmalonyl-CoA <=> (2S)-Methylsuccinyl-CoA (R09292, EC 5.4.99.63). Catalysed by ethylmalonyl-CoA mutase: C7M71_024010.
* Oxaloacetate + Acetyl-CoA <=> Citrate. Citrate + CoA <=> Acetyl-CoA + H2O + Oxaloacetate (R00351, EC 2.3.3.1). Catalysed by citrate synthase: C7M71_009415, C7M71_012530.
* Isocitrate <=> Oxalosuccinate. Isocitrate + NADP+ <=> Oxalosuccinate + NADPH + H+ (R01899, EC 1.1.1.42). Catalysed by isocitrate dehydrogenase: C7M71_002470.
* Oxalosuccinate <=> 2-Oxoglutarate. Oxalosuccinate <=> 2-Oxoglutarate + CO2 (R00268, EC 1.1.1.42). Catalysed by isocitrate dehydrogenase: C7M71_002470.
* 2-Oxoglutarate <=> L-Glutamate. L-Glutamate + NADP+ + H2O <=> 2-Oxoglutarate + Ammonia + NADPH + H+ (R00248, EC 1.4.1.13, 1.4.1.4). Catalysed by glutamate dehydrogenase (NADP+): C7M71_010410; glutamate synthase (NADPH) large chain: C7M71_005810; glutamate synthase (NADPH) small chain: C7M71_005805.
* 5-Aminopentanoate <=> 5-Oxopentanoate. 5-Aminopentanoate + 2-Oxoglutarate <=> 5-Oxopentanoate + L-Glutamate (R02274, EC 2.6.1.48). Catalysed by 4-aminobutyrate aminotransferase / (S)-3-amino-2-methylpropionate transaminase / 5-aminovalerate transaminase: gabT (C7M71_021835), gabT (C7M71_026245).
* 5-Oxopentanoate <=> Glutarate. 5-Oxopentanoate + NAD+ + H2O <=> Glutarate + NADH + H+ (R02401, EC 1.2.1.20). Catalysed by succinate-semialdehyde dehydrogenase / glutarate-semialdehyde dehydrogenase: C7M71_011525, C7M71_012915, C7M71_029965.
* (S)-2-Hydroxyglutarate <=> 2-Oxoglutarate. (S)-2-Hydroxyglutarate + Quinone <=> 2-Oxoglutarate + Hydroquinone (R12217, EC 1.1.5.13). Catalysed by (S)-2-hydroxyglutarate dehydrogenase: C7M71_013735.
* Glutaryl-CoA <=> Crotonoyl-CoA. Glutaryl-CoA + Electron-transferring flavoprotein <=> Crotonoyl-CoA + Reduced electron-transferring flavoprotein + CO2 (R02488, EC 1.3.8.6). Catalysed by glutaryl-CoA dehydrogenase: C7M71_026230.
* Glycine <=> L-Serine. 5,10-Methylenetetrahydrofolate + Glycine + H2O <=> Tetrahydrofolate + L-Serine (R00945, EC 2.1.2.1). Catalysed by glycine hydroxymethyltransferase: C7M71_011325, C7M71_020725, C7M71_021110.
* D-Glycerate <=> 2-Phospho-D-glycerate. D-Glycerate + ATP <=> 2-Phospho-D-glycerate + ADP (R08572, EC 2.7.1.165). Catalysed by glycerate 2-kinase: C7M71_004820.
* 2-Phospho-D-glycerate <=> Phosphoenolpyruvate. 2-Phospho-D-glycerate <=> Phosphoenolpyruvate + H2O (R00658, EC 4.2.1.11). Catalysed by enolase 1/2/3: C7M71_019020, eno (C7M71_026895), C7M71_030160.
* 4-Methylbenzyl alcohol <=> p-Tolualdehyde. 4-Methylbenzyl alcohol + NAD+ <=> p-Tolualdehyde + NADH + H+ (R05282, EC 1.1.1.90). Catalysed by aryl-alcohol dehydrogenase: C7M71_008805.
* 2-Methylbenzyl alcohol <=> 2-Methylbenzaldehyde. 2-Methylbenzyl alcohol + NAD+ <=> 2-Methylbenzaldehyde + NADH + H+ (R05348, EC 1.1.1.90). Catalysed by aryl-alcohol dehydrogenase: C7M71_008805.
* 3-Methylbenzyl alcohol <=> 3-Methylbenzaldehyde. 3-Methylbenzyl alcohol + NAD+ <=> 3-Methylbenzaldehyde + NADH + H+ (R05347, EC 1.1.1.90). Catalysed by aryl-alcohol dehydrogenase: C7M71_008805.
* 5,10-Methylenetetrahydromethanopterin <=> 5-Methyl-5,6,7,8-tetrahydromethanopterin. 5,10-Methylenetetrahydromethanopterin + Reduced coenzyme F420 <=> 5-Methyl-5,6,7,8-tetrahydromethanopterin + Coenzyme F420 (R04464, EC 1.5.98.2). Catalysed by 5,10-methylenetetrahydromethanopterin reductase: C7M71_029915.
* Acetate <=> Acetyl-CoA. ATP + Acetate + CoA <=> AMP + Diphosphate + Acetyl-CoA (R00235, EC 6.2.1.1). Catalysed by acetyl-CoA synthetase: C7M71_005255, C7M71_005420, acs (C7M71_016720).
* 10-Formyltetrahydrofolate <=> 5,10-Methenyltetrahydrofolate. 5,10-Methenyltetrahydrofolate + H2O <=> 10-Formyltetrahydrofolate + H+ (R01655, EC 3.5.4.9). Catalysed by methylenetetrahydrofolate dehydrogenase (NADP+) / methenyltetrahydrofolate cyclohydrolase: C7M71_011370.
* 5,10-Methenyltetrahydrofolate <=> 5,10-Methylenetetrahydrofolate. 5,10-Methylenetetrahydrofolate + NADP+ <=> 5,10-Methenyltetrahydrofolate + NADPH (R01220, EC 1.5.1.5). Catalysed by methylenetetrahydrofolate dehydrogenase (NADP+) / methenyltetrahydrofolate cyclohydrolase: C7M71_011370.
* 5,10-Methylenetetrahydrofolate <=> 5-Methyltetrahydrofolate. 5-Methyltetrahydrofolate + NAD+ <=> 5,10-Methylenetetrahydrofolate + NADH + H+ (R07168, EC 1.5.1.54). Catalysed by methylenetetrahydrofolate reductase (NADH): metF (C7M71_006265).
* Maleic acid <=> Fumarate (R01087, EC 5.2.1.1). Catalysed by maleate isomerase: C7M71_018270.
* (2R)-3-Sulfolactate <=> 3-Sulfopyruvate. (2R)-3-Sulfolactate + NAD+ <=> 3-Sulfopyruvate + NADH + H+ (R07136, EC 1.1.1.37). Catalysed by malate dehydrogenase: C7M71_011355.
* 3-Oxopropanoate <=> Acetyl-CoA. 3-Oxopropanoate + CoA + NAD+ <=> Acetyl-CoA + CO2 + NADH + H+ (R00705, EC 1.2.1.18, 1.2.1.27). Catalysed by malonate-semialdehyde dehydrogenase (acetylating) / methylmalonate-semialdehyde dehydrogenase: mmsA (C7M71_021805).
* 3-Oxopropanoate <=> Acetyl-CoA. 3-Oxopropanoate + CoA + NADP+ <=> Acetyl-CoA + CO2 + NADPH + H+ (R00706, EC 1.2.1.18). Catalysed by malonate-semialdehyde dehydrogenase (acetylating) / methylmalonate-semialdehyde dehydrogenase: mmsA.
* D-Fructose 6-phosphate <=> D-Fructose 1,6-bisphosphate. ATP + D-Fructose 6-phosphate <=> ADP + D-Fructose 1,6-bisphosphate (R00756, EC 2.7.1.11). Catalysed by ATP-dependent phosphofructokinase / diphosphate-dependent phosphofructokinase: C7M71_001845, C7M71_006385.
* Benzyl alcohol <=> Benzaldehyde. Benzyl alcohol + NAD+ <=> Benzaldehyde + NADH + H+ (R01763, EC 1.1.1.90). Catalysed by aryl-alcohol dehydrogenase: C7M71_008805.
* Thiosulfate <=> Tetrathionate. 2 Thiosulfate + Decylubiquinone <=> Tetrathionate + Decylubiquinol (R07177, EC 1.8.5.2). Catalysed by thiosulfate dehydrogenase (quinone) large subunit: C7M71_011510.
* (Z)-But-2-ene-1,2,3-tricarboxylate <=> (2S,3R)-3-Hydroxybutane-1,2,3-tricarboxylate. (2S,3R)-3-Hydroxybutane-1,2,3-tricarboxylate <=> (Z)-But-2-ene-1,2,3-tricarboxylate + H2O (R04425, EC 4.2.1.99). Catalysed by aconitate hydratase A / 2-methylisocitrate dehydratase: acnA.
* Acetaldehyde <=> Acetate. Acetaldehyde + NAD+ + H2O <=> Acetate + NADH + H+ (R00710, EC 1.2.1.3). Catalysed by aldehyde dehydrogenase (NAD+): C7M71_011010, C7M71_029985.
* Acetaldehyde <=> Acetate. Acetaldehyde + NADP+ + H2O <=> Acetate + NADPH + H+ (R00711, EC 1.2.1.-). Catalysed by aldehyde dehydrogenase: C7M71_027390.
* Glycolate <=> Glyoxylate. Glycolate + Oxygen <=> Glyoxylate + Hydrogen peroxide (R00475, EC 1.1.3.15). Catalysed by glycolate dehydrogenase FAD-linked subunit: C7M71_010220.
* Glycolate <=> Glyoxylate. Glycolate + Acceptor <=> Glyoxylate + Reduced acceptor (R00476, EC 1.1.99.14). Catalysed by glycolate dehydrogenase FAD-linked subunit: C7M71_010220.
* Fumarate + Acetoacetate <=> 4-Fumarylacetoacetate. Acetoacetate + Fumarate <=> 4-Fumarylacetoacetate + H2O (R01364, EC 3.7.1.2). Catalysed by fumarylacetoacetase: fahA (C7M71_003815).
* (S)-Malate <=> Glyoxylate. (S)-Malate + CoA <=> Acetyl-CoA + H2O + Glyoxylate (R00472, EC 2.3.3.9). Catalysed by malate synthase: C7M71_000840.
* Pyruvate <=> Phosphoenolpyruvate. ATP + Pyruvate <=> ADP + Phosphoenolpyruvate (R00200, EC 2.7.1.40). Catalysed by pyruvate kinase: pyk (C7M71_005785), pyk (C7M71_020960).
* Phosphoenolpyruvate <=> 3-Phosphonopyruvate (R00661, EC 5.4.2.9). Catalysed by phosphoenolpyruvate phosphomutase: C7M71_015100.
* Phosphoenolpyruvate <=> Enolpyruvoyl-2-diphospho-5'-guanosine. Phosphoenolpyruvate + GTP <=> Enolpyruvoyl-2-diphospho-5'-guanosine + Diphosphate (R12646, EC 2.7.7.105). Catalysed by 2-phospho-L-lactate/phosphoenolpyruvate guanylyltransferase: cofC, C7M71_029930.
* Enolpyruvoyl-2-diphospho-5'-guanosine + 7,8-Didemethyl-8-hydroxy-5-deazariboflavin <=> Dehydro coenzyme F420-0. Enolpyruvoyl-2-diphospho-5'-guanosine + 7,8-Didemethyl-8-hydroxy-5-deazariboflavin <=> GMP + Dehydro coenzyme F420-0 (R12648, EC 2.7.8.28). Catalysed by LPPG:FO 2-phospho-L-lactate transferase: C7M71_010635.
* Dehydro coenzyme F420-0 <=> Coenzyme F420-0. Coenzyme F420-0 + FMN <=> Dehydro coenzyme F420-0 + Reduced FMN (R12720, EC 1.3.8.17). Catalysed by dehydro coenzyme F420 reductase / coenzyme F420-0:L-glutamate ligase / coenzyme F420-1:gamma-L-glutamate ligase: C7M71_010640.
* Pyruvate <=> Acetyl-CoA. Pyruvate + CoA + NAD+ <=> Acetyl-CoA + CO2 + NADH + H+ (R00209, EC 1.2.1.104). Catalysed by pyruvate dehydrogenase E1 component: aceE (C7M71_008280); dihydrolipoyl dehydrogenase: lpdA (C7M71_006665), lpdA (C7M71_018375); pyruvate dehydrogenase E2 component (dihydrolipoyllysine-residue acetyltransferase): sucB (C7M71_006670).
* Succinate semialdehyde <=> Succinate. Succinate semialdehyde + NAD+ + H2O <=> Succinate + NADH + H+ (R00713, EC 1.2.1.16). Catalysed by succinate-semialdehyde dehydrogenase / glutarate-semialdehyde dehydrogenase: C7M71_011525, C7M71_012915, C7M71_029965.
* Succinate semialdehyde <=> Succinate. Succinate semialdehyde + NADP+ + H2O <=> Succinate + NADPH + H+ (R00714, EC 1.2.1.16, 1.2.1.79). Catalysed by succinate-semialdehyde dehydrogenase / glutarate-semialdehyde dehydrogenase: C7M71_011525, C7M71_012915, C7M71_029965.
* (S)-3-Hydroxybutanoyl-CoA <=> Acetoacetyl-CoA. (S)-3-Hydroxybutanoyl-CoA + NADP+ <=> Acetoacetyl-CoA + NADPH + H+ (R01976, EC 1.1.1.157). Catalysed by 3-hydroxybutyryl-CoA dehydrogenase: C7M71_007355, C7M71_008135, C7M71_020795, C7M71_024025, C7M71_027955.
* Oxaloacetate <=> Phosphoenolpyruvate. GTP + Oxaloacetate <=> GDP + Phosphoenolpyruvate + CO2 (R00431, EC 4.1.1.32). Catalysed by phosphoenolpyruvate carboxykinase (GTP): C7M71_019200.
* Oxaloacetate <=> Phosphoenolpyruvate. ITP + Oxaloacetate <=> IDP + Phosphoenolpyruvate + CO2 (R00726, EC 4.1.1.32). Catalysed by phosphoenolpyruvate carboxykinase (GTP): C7M71_019200.

The pathway described above: Microbial metabolism in diverse environments - Peterkaempfera bronchialis
KEGG pathway stri01120
Class: Pathway map
